agita_genomic (mishakula-group/Dechloromonas_agitata_GSM): reductive TCA cycle I
Organism: an organism or community that the file does not name
25 reactions and 10 genes.

1. (S)-malate:NAD+ oxidoreductase, EC 1.1.1.37
   NAD-c0 + L-Malate-c0 <=> H+-c0 + NADH-c0 + Oxaloacetate-c0  (cytosol)
   Genes: NZ_KI912532_1_2234819_2233836

2. oxalosuccinate carboxy-lyase (2-oxoglutarate-forming), EC 1.1.1.42
   H+-c0 + Oxalosuccinate-c0 => CO2-c0 + 2-Oxoglutarate-c0  (cytosol)
   Genes: NZ_KI912532_1_3490346_3489117 or NZ_KI912532_1_3493968_3491752

3. 2-oxoglutarate synthase, EC 1.2.7.3, 1.2.7.9
   H+-c0 + CO2-c0 + Succinyl-CoA-c0 + 2 Reducedferredoxin-c0 <=> 2-Oxoglutarate-c0 + CoA-c0 + 2 Oxidizedferredoxin-c0  (cytosol)

4. Succinate:CoA ligase (ADP-forming), EC 6.2.1.5
   ATP-c0 + CoA-c0 + Succinate-c0 <=> Phosphate-c0 + ADP-c0 + Succinyl-CoA-c0  (cytosol)
   Genes: NZ_KI912532_1_1792599_1793756 and NZ_KI912532_1_1793771_1794661

5. Itaconate:CoA ligase (ADP-forming), EC 6.2.1.5
   H+-c0 + ATP-c0 + CoA-c0 + Itaconate-c0 <=> Phosphate-c0 + ADP-c0 + Itaconyl-CoA-c0  (cytosol)
   Genes: NZ_KI912532_1_1792599_1793756 and NZ_KI912532_1_1793771_1794661

6. pyruvate ferredoxin oxidoreductase, EC 1.2.7.1
   H+-c0 + CO2-c0 + Acetyl-CoA-c0 + 2 Reducedferredoxin-c0 <=> Pyruvate-c0 + CoA-c0 + 2 Oxidizedferredoxin-c0  (cytosol)

7. Isocitrate:NADP+ oxidoreductase, EC 1.1.1.42
   NADP-c0 + Isocitrate-c0 <=> H+-c0 + NADPH-c0 + Oxalosuccinate-c0  (cytosol)
   Genes: NZ_KI912532_1_3490346_3489117 or NZ_KI912532_1_3493968_3491752

8. Isocitrate:NADP+ oxidoreductase, EC 1.1.1.42
   NADP-c0 + D-threo-Isocitric acid <=> H+-c0 + NADPH-c0 + Oxalosuccinate-c0  (cytosol)
   Genes: NZ_KI912532_1_3490346_3489117 or NZ_KI912532_1_3493968_3491752

9. Isocitrate:NADP+ oxidoreductase, EC 1.1.1.42
   NADP-c0 + D-erythro-Isocitric acid <=> H+-c0 + NADPH-c0 + Oxalosuccinate-c0  (cytosol)
   Genes: NZ_KI912532_1_3490346_3489117 or NZ_KI912532_1_3493968_3491752

10. (S)-malate hydro-lyase (fumarate-forming), EC 4.2.1.2
   L-Malate-c0 <=> H2O-c0 + Fumarate-c0  (cytosol)

11. fumarate reductase, EC 1.3.5.1
   Fumarate-c0 + Menaquinol 8-c0 => Succinate-c0 + Menaquinone 8-c0  (cytosol)
   Genes: NZ_KI912532_1_2236645_2238426 or NZ_KI912532_1_2238457_2239143 or NZ_KI912532_1_3283462_3284115 or NZ_KI912532_1_3284198_3286096

12. fumarate reductase complex (i.e. FRD, involved in anaerobic respiration, repressed in aerobic respiration), EC 1.3.5.1
   Succinate-c0 + Ubiquinone-8-c0 => Fumarate-c0 + Ubiquinol-8-c0  (cytosol)
   Genes: NZ_KI912532_1_2236645_2238426 or NZ_KI912532_1_2238457_2239143 or NZ_KI912532_1_3283462_3284115 or NZ_KI912532_1_3284198_3286096

13. fumarate reductase, EC 1.3.5.1
   Fumarate-c0 + 2-Demethylmenaquinol 8-c0 => Succinate-c0 + 2-Demethylmenaquinone 8-c0  (cytosol)
   Genes: NZ_KI912532_1_2236645_2238426 or NZ_KI912532_1_2238457_2239143 or NZ_KI912532_1_3283462_3284115 or NZ_KI912532_1_3284198_3286096

14. succinate dehydrogenase (menaquinol 7:0 proton), EC 1.3.5.1
   Fumarate-c0 [cytosol] + mql7 [extracellular] <=> Succinate-c0 [cytosol] + Menaquinone 7-e0 [extracellular]
   Genes: NZ_KI912532_1_2236645_2238426 or NZ_KI912532_1_2238457_2239143 or NZ_KI912532_1_3283462_3284115 or NZ_KI912532_1_3284198_3286096

15. succinate dehydrogenase (methylmenaquinol 7: 0proton), EC 1.3.5.1
   Fumarate-c0 [cytosol] + methymenaquinol 7 [extracellular] => Succinate-c0 [cytosol] + methylmenaquinone 7 [extracellular]
   Genes: NZ_KI912532_1_2236645_2238426 or NZ_KI912532_1_2238457_2239143 or NZ_KI912532_1_3283462_3284115 or NZ_KI912532_1_3284198_3286096

16. citrate hydro-lyase (cis-aconitate-forming), EC 4.2.1.3, 4.2.1.4
   Citrate-c0 <=> H2O-c0 + cis-Aconitate-c0  (cytosol)
   Genes: NZ_KI912532_1_2220418_2223006

17. isocitrate hydro-lyase (cis-aconitate-forming), EC 4.2.1.3, 4.2.1.4
   Isocitrate-c0 <=> H2O-c0 + cis-Aconitate-c0  (cytosol)
   Genes: NZ_KI912532_1_2220418_2223006

18. isocitrate hydro-lyase (cis-aconitate-forming), EC 4.2.1.3, 4.2.1.4
   D-threo-Isocitric acid <=> H2O-c0 + cis-Aconitate-c0  (cytosol)
   Genes: NZ_KI912532_1_2220418_2223006

19. isocitrate hydro-lyase (cis-aconitate-forming), EC 4.2.1.3, 4.2.1.4
   D-erythro-Isocitric acid <=> H2O-c0 + cis-Aconitate-c0  (cytosol)
   Genes: NZ_KI912532_1_2220418_2223006

20. citrate hydroxymutase, EC 4.2.1.3, 4.2.1.4
   Citrate-c0 <=> Isocitrate-c0  (cytosol)
   Genes: NZ_KI912532_1_2220418_2223006

21. Isocitrate:NADP+ oxidoreductase (decarboxylating), EC 1.1.1.42
   NADP-c0 + Isocitrate-c0 => CO2-c0 + 2-Oxoglutarate-c0 + NADPH-c0  (cytosol)
   Genes: NZ_KI912532_1_3490346_3489117 or NZ_KI912532_1_3493968_3491752

22. citrate hydroxymutase, EC 4.2.1.3, 4.2.1.4
   Citrate-c0 <=> D-threo-Isocitric acid  (cytosol)
   Genes: NZ_KI912532_1_2220418_2223006

23. Isocitrate:NADP+ oxidoreductase (decarboxylating), EC 1.1.1.42
   NADP-c0 + D-threo-Isocitric acid => CO2-c0 + 2-Oxoglutarate-c0 + NADPH-c0  (cytosol)
   Genes: NZ_KI912532_1_3490346_3489117 or NZ_KI912532_1_3493968_3491752

24. citrate hydroxymutase, EC 4.2.1.3, 4.2.1.4
   Citrate-c0 <=> D-erythro-Isocitric acid  (cytosol)
   Genes: NZ_KI912532_1_2220418_2223006

25. Isocitrate:NADP+ oxidoreductase (decarboxylating), EC 1.1.1.42
   NADP-c0 + D-erythro-Isocitric acid => CO2-c0 + 2-Oxoglutarate-c0 + NADPH-c0  (cytosol)
   Genes: NZ_KI912532_1_3490346_3489117 or NZ_KI912532_1_3493968_3491752

Genes: NZ_KI912532_1_3490346_3489117, NZ_KI912532_1_3493968_3491752, NZ_KI912532_1_2234819_2233836, NZ_KI912532_1_1792599_1793756, NZ_KI912532_1_1793771_1794661, NZ_KI912532_1_2220418_2223006, NZ_KI912532_1_2236645_2238426, NZ_KI912532_1_2238457_2239143, NZ_KI912532_1_3283462_3284115, NZ_KI912532_1_3284198_3286096